Porphyrin and chlorophyll metabolism in an organism or community that the file does not name
Subsystem of ModelinRefCondition_1pyr5c_c (bgoli/cbmpy-dev), a genome-scale metabolic model of an organism or community that the file does not name. It holds 19 reactions.
The model file names no subsystems; reactions are grouped by the subsystem or pathway that their identifiers have in BiGG, VMH, KEGG or MetaCyc, so a group may be only a fragment of its pathway.

reaction | equation | compartment | EC | gene rule | PMID
PC6AR: precorrin-6A reductase | H+ + Nicotinamide adenine dinucleotide phosphate - reduced + Precorrin 6A → Nicotinamide adenine dinucleotide phosphate + Precorrin 6B | cytosol | 1.3.1.54 | - | -
PC6YM: precorrin-6Y C5,15-methyltransferase (decarboxylating) | 2 S-Adenosyl-L-methionine + Precorrin 6B → 2 H+ + CO2 + 2 S-Adenosyl-L-homocysteine + Precorrin 8 | cytosol | 2.1.1.132 | - | -
R05224: Hydrogenobyrinate  <=> Hydrogenobyrinate a,c diamide | 2 ATP + H2O + 2 L-Glutamine + Reduced ferredoxin + Hydrogenobyrinate → 2 ADP + H+ + Diphosphate + 2 L-Glutamate + Oxidized ferredoxin + Hydrogenobyrinate a,c diamide | cytosol | - | - | -
CHPHYS: chlorophyll a synthase | H+ + Chlorophyllide a + Phytyl diphosphate → Diphosphate + Chlorophyll a | cytosol | 2.5.1.62 | - | -
PC20M: precorrin-2 C20-methyltransferase | S-Adenosyl-L-methionine + dihydrosirohydrochlorin → H+ + S-Adenosyl-L-homocysteine + Precorrin 3 A | cytosol | 2.1.1.130 | - | -
R05217: Precorrin 3A + Oxygen <=> Precorrin 3B | H+ + 0.5 O2 + Precorrin 3 A → Precorrin 3B | cytosol | - | - | -
PC17M: precorrin-3B C17-methyltransferase | S-Adenosyl-L-methionine + Precorrin 3B → 3 H+ + S-Adenosyl-L-homocysteine + Precorrin 4 | cytosol | 2.1.1.131 | - | -
PC11M: precorrin-4 C11-methyltransferase | S-Adenosyl-L-methionine + Precorrin 4 → H+ + S-Adenosyl-L-homocysteine + Precorrin 5 | cytosol | 2.1.1.133 | - | -
CYRDAAT: cob(I)yrinic acid a,c-diamide adenosyltransferase | ATP + H+ + Cob(I)yrinate a,c diamide → Adenosyl cobyrinate diamide + Inorganic triphosphate | cytosol | 2.5.1.17 | - | -
UPPDC2: uroporphyrinogen decarboxylase (uroporphyrinogen I) | 4 H+ + Uroporphyrinogen I → 4 CO2 + Coproporphyrinogen I | cytosol | 4.1.1.37 | - | -
MPML: Mg-protoporphyrin IX magnesium-lyase | ATP + H2O + Protoporphyrin + magnesium ⇌ ADP + 3 H+ + Phosphate + Magnesium protoporphyrin | cytosol | 6.6.1.1 | - | -
MPOMT: S-adenosyl-L-methionine_magnesium-protoporphyrin-IX O-methyltransferase | S-Adenosyl-L-methionine + Magnesium protoporphyrin → S-Adenosyl-L-homocysteine + Magnesium protoporphyrin monomethyl ester | cytosol | 2.1.1.11 | - | -
MPOMC2: magnesium-protoporphyrin-IX 13-monomethyl ester,NADPH_h2o oxidoreductase (hydroxylating) | H2O + Nicotinamide adenine dinucleotide phosphate + Magnesium protoporphyrin monomethyl ester → H+ + Nicotinamide adenine dinucleotide phosphate - reduced + 13(1)-Hydroxy-magnesium-protoporphyrin IX 13-monomethyl ester | cytosol | - | - | -
MPOMMM: magnesium-protoporphyrin-IX 13-monomethyl ester,NADPH_oxygen oxidoreductase (hydroxylating) | H+ + O2 + Nicotinamide adenine dinucleotide phosphate - reduced + 13(1)-Hydroxy-magnesium-protoporphyrin IX 13-monomethyl ester → 2 H2O + Nicotinamide adenine dinucleotide phosphate + 13(1)-Oxo-magnesium-protoporphyrin IX 13-monomethyl ester | cytosol | 1.14.13.81 | - | -
MPOMOR: magnesium-protoporphyrin-IX 13-monomethyl ester NADPH_oxygen oxidoreductase (hydroxylating) | H+ + O2 + Nicotinamide adenine dinucleotide phosphate - reduced + 13(1)-Oxo-magnesium-protoporphyrin IX 13-monomethyl ester → 2 H2O + Nicotinamide adenine dinucleotide phosphate + Divinylprotochlorophyllide | cytosol | 1.14.13.81 | - | -
DVOCHR: divinyl protochlorophyllide a 8-vinyl-reductase | H+ + Nicotinamide adenine dinucleotide phosphate - reduced + Divinylprotochlorophyllide → Nicotinamide adenine dinucleotide phosphate + Protochlorophyllide | cytosol | 1.3.1.75 | - | -
MPOMOR2: magnesium-protoporphyrin-IX 13-monomethyl ester,NADPH | Nicotinamide adenine dinucleotide phosphate + 13(1)-Oxo-magnesium-protoporphyrin IX 13-monomethyl ester → H+ + Nicotinamide adenine dinucleotide phosphate - reduced + Divinylprotochlorophyllide | cytosol | - | - | -
MPOMMM2: magnesium-protoporphyrin-IX 13-monomethyl ester,NADPH | Nicotinamide adenine dinucleotide phosphate + 13(1)-Hydroxy-magnesium-protoporphyrin IX 13-monomethyl ester → H+ + Nicotinamide adenine dinucleotide phosphate - reduced + 13(1)-Oxo-magnesium-protoporphyrin IX 13-monomethyl ester | cytosol | - | - | -
MPOMC1: magnesium-protoporphyrin-IX 13-monomethyl ester,NADPH_oxygen oxidoreductase (hydroxylating) | H+ + O2 + Nicotinamide adenine dinucleotide phosphate - reduced + Magnesium protoporphyrin monomethyl ester → H2O + Nicotinamide adenine dinucleotide phosphate + 13(1)-Hydroxy-magnesium-protoporphyrin IX 13-monomethyl ester | cytosol | 1.14.13.81 | - | -